Pyruvate metabolism - Butyrate-producing bacterium SM4/1
KEGG pathway bprm00620
Organism: Butyrate-producing bacterium SM4/1 (Prokaryotes > Bacteria > Clostridia > unclassified Eubacteriales)
Derived from the reference map by orthology, which does not show that the pathway is active here.
Only part of this genome's gene assignments is listed here.
Class: Metabolism > Carbohydrate metabolism

## Reactions
  Pyruvate <=> Phosphoenolpyruvate. ATP + Pyruvate + Orthophosphate <=> AMP + Phosphoenolpyruvate + Diphosphate (R00206, EC 2.7.9.1). Catalysed by pyruvate, orthophosphate dikinase: CL3_19690.
  Acetyl-CoA <=> Acetyl phosphate. Acetyl-CoA + Orthophosphate <=> CoA + Acetyl phosphate (R00230, EC 2.3.1.8). Catalysed by phosphate acetyltransferase: CL3_12840.
  Phosphoenolpyruvate => Pyruvate. ATP + Pyruvate <=> ADP + Phosphoenolpyruvate (R00200, EC 2.7.1.40). Catalysed by pyruvate kinase: CL3_20530.
  Acetyl-CoA => Malonyl-CoA. ATP + Acetyl-CoA + HCO3- <=> ADP + Orthophosphate + Malonyl-CoA (R00742, EC 6.4.1.2). Catalysed by acetyl-CoA carboxylase biotin carboxyl carrier protein: CL3_09800.
  Oxaloacetate <=> Phosphoenolpyruvate. ATP + Oxaloacetate <=> ADP + Phosphoenolpyruvate + CO2 (R00341, EC 4.1.1.49). Catalysed by phosphoenolpyruvate carboxykinase (ATP): CL3_20900.
  Phosphoenolpyruvate => Pyruvate. Nucleoside triphosphate + Pyruvate <=> NDP + Phosphoenolpyruvate (R02320, EC 2.7.1.40). Catalysed by pyruvate kinase: CL3_20530.
  Oxaloacetate => Pyruvate. Oxaloacetate + 2 Sodium cation <=> Pyruvate + CO2 + 2 Sodium cation (R12212, EC 7.2.4.2). Catalysed by oxaloacetate decarboxylase (Na+ extruding) subunit alpha: CL3_33620; carboxybiotin decarboxylase: CL3_29880.
  (S)-Lactate <=> Pyruvate. (S)-Lactate + NAD+ <=> Pyruvate + NADH + H+ (R00703, EC 1.1.1.27). Catalysed by L-lactate dehydrogenase: CL3_21400.
  (R)-S-Lactoylglutathione => (R)-Lactate. (R)-S-Lactoylglutathione + H2O <=> Glutathione + (R)-Lactate (R01736, EC 3.1.2.6). Catalysed by hydroxyacylglutathione hydrolase: CL3_04560.
  (R)-S-Lactoylglutathione <=> Methylglyoxal. (R)-S-Lactoylglutathione <=> Glutathione + Methylglyoxal (R02530, EC 4.4.1.5). Catalysed by lactoylglutathione lyase: CL3_08030.
